# Tyrosine metabolism - Burkholderia mallei 6
KEGG pathway bmae00350
Organism: Burkholderia mallei 6 (Prokaryotes > Bacteria > Betaproteobacteria > Burkholderia)
Derived from the reference map by orthology, which does not show that the pathway is active here.
Class: Metabolism > Amino acid metabolism

Tyrosine degradation, tyrosine => homogentisate (module M00044, complete in this genome)
1) L-Tyrosine <=> 3-(4-Hydroxyphenyl)pyruvate. L-Tyrosine + 2-Oxoglutarate <=> 3-(4-Hydroxyphenyl)pyruvate + L-Glutamate (R00734, EC 2.6.1.57, 2.6.1.9). Catalysed by histidinol-phosphate aminotransferase: hisC (DM78_150), DM78_1500, hisC (DM78_752); aromatic-amino-acid transaminase: tyrB (DM78_3224), DM78_3971.
2) 3-(4-Hydroxyphenyl)pyruvate => Homogentisate. 3-(4-Hydroxyphenyl)pyruvate + Oxygen <=> Homogentisate + CO2 (R02521, EC 1.13.11.27). Catalysed by 4-hydroxyphenylpyruvate dioxygenase: hppD (DM78_3040).
3) Homogentisate => 4-Maleylacetoacetate. Homogentisate + Oxygen <=> 4-Maleylacetoacetate (R02519, EC 1.13.11.5). Catalysed by homogentisate 1,2-dioxygenase: hmgA (DM78_2624).
4) 4-Maleylacetoacetate <=> 4-Fumarylacetoacetate (R03181, EC 5.2.1.2). Catalysed by maleylacetoacetate isomerase: maiA (DM78_747).
5) 4-Fumarylacetoacetate => Acetoacetate + Fumarate. Acetoacetate + Fumarate <=> 4-Fumarylacetoacetate + H2O (R01364, EC 3.7.1.2). Catalysed by fumarylacetoacetase: fahA (DM78_2623); fumarylacetoacetate (FAA) hydrolase: DM78_2897.

Homoprotocatechuate degradation, homoprotocatechuate => 2-oxohept-3-enedioate (module M00533, complete in this genome)
1) 3,4-Dihydroxyphenylacetate <=> 2-Hydroxy-5-carboxymethylmuconate semialdehyde. 3,4-Dihydroxyphenylacetate + Oxygen <=> 2-Hydroxy-5-carboxymethylmuconate semialdehyde (R03303, EC 1.13.11.15). Catalysed by 3,4-dihydroxyphenylacetate 2,3-dioxygenase: hpaD (DM78_3453).
2) 2-Hydroxy-5-carboxymethylmuconate semialdehyde <=> 5-Carboxymethyl-2-hydroxymuconate. 2-Hydroxy-5-carboxymethylmuconate semialdehyde + NAD+ + H2O <=> 5-Carboxymethyl-2-hydroxymuconate + NADH + H+ (R04418, EC 1.2.1.60). Catalysed by 5-carboxymethyl-2-hydroxymuconic-semialdehyde dehydrogenase: hpaE (DM78_3452).
3) 5-Carboxymethyl-2-hydroxymuconate <=> 5-Carboxy-2-oxohept-3-enedioate (R04379, EC 5.3.3.10). Catalysed by 5-carboxymethyl-2-hydroxymuconate isomerase: DM78_3454.
4) 5-Carboxy-2-oxohept-3-enedioate => 2-Hydroxyhepta-2,4-dienedioate. 5-Carboxy-2-oxohept-3-enedioate <=> 2-Hydroxyhepta-2,4-dienedioate + CO2 (R04380, EC 4.1.1.68). Catalysed by 5-oxopent-3-ene-1,2,5-tricarboxylate decarboxylase / 2-hydroxyhepta-2,4-diene-1,7-dioate isomerase: hpaG (DM78_3450), hpaG (DM78_3451).
5) 2-Hydroxyhepta-2,4-dienedioate <=> 2-Oxohept-3-enedioate. 2-Oxohept-3-enedioate <=> 2-Hydroxyhepta-2,4-dienedioate (R04134, EC 5.3.3.-). Catalysed by 5-oxopent-3-ene-1,2,5-tricarboxylate decarboxylase / 2-hydroxyhepta-2,4-diene-1,7-dioate isomerase: hpaG.

Further reactions
  3,4-Dihydroxyphenylacetaldehyde => 3,4-Dihydroxyphenylacetate. 3,4-Dihydroxyphenylacetaldehyde + NAD+ + H2O <=> 3,4-Dihydroxyphenylacetate + NADH + H+ (R03300, EC 1.2.1.39). Catalysed by phenylacetaldehyde dehydrogenase: DM78_2, feaB (DM78_3289).
  4-Hydroxyphenylacetaldehyde <=> 4-Hydroxyphenylacetate. 4-Hydroxyphenylacetaldehyde + NAD+ + H2O <=> 4-Hydroxyphenylacetate + NADH + H+ (R02695, EC 1.2.1.39). Catalysed by phenylacetaldehyde dehydrogenase: DM78_2, feaB.
  3-Fumarylpyruvate => Pyruvate + Fumarate. 3-Fumarylpyruvate + H2O <=> Fumarate + Pyruvate (R01085, EC 3.7.1.20). Catalysed by fumarylpyruvate hydrolase: DM78_3846.
  2-Hydroxyhepta-2,4-dienedioate => 2,4-Dihydroxyhept-2-enedioate. 2-Hydroxyhepta-2,4-dienedioate + H2O <=> 2,4-Dihydroxyhept-2-enedioate (R06897, EC 4.2.1.-). Catalysed by 2-oxo-hept-3-ene-1,7-dioate hydratase: hpaH (DM78_3455).
  Succinate semialdehyde => Succinate. Succinate semialdehyde + NAD+ + H2O <=> Succinate + NADH + H+ (R00713, EC 1.2.1.16). Catalysed by succinate-semialdehyde dehydrogenase / glutarate-semialdehyde dehydrogenase: gabD (DM78_4067).
  Succinate semialdehyde => Succinate. Succinate semialdehyde + NADP+ + H2O <=> Succinate + NADPH + H+ (R00714, EC 1.2.1.16, 1.2.1.79). Catalysed by succinate-semialdehyde dehydrogenase / glutarate-semialdehyde dehydrogenase: gabD.
  2-Oxohept-3-enedioate => 2,4-Dihydroxyhept-2-enedioate. 2-Oxohept-3-enedioate + H2O <=> 2,4-Dihydroxyhept-2-enedioate (R04132, EC 4.2.1.-). Catalysed by 2-oxo-hept-3-ene-1,7-dioate hydratase: hpaH.
  3,4-Dihydroxyphenylethyleneglycol <=> 3,4-Dihydroxymandelaldehyde. 3,4-Dihydroxyphenylethyleneglycol + NAD+ <=> 3,4-Dihydroxymandelaldehyde + NADH + H+ (R04880, EC 1.1.1.1). Catalysed by S-(hydroxymethyl)glutathione dehydrogenase / alcohol dehydrogenase: DM78_275; alcohol dehydrogenase, propanol-preferring: DM78_4445, DM78_4472.

Modules complete in this genome
  Tyrosine degradation, tyrosine => homogentisate (M00044)
  Homoprotocatechuate degradation, homoprotocatechuate => 2-oxohept-3-enedioate (M00533)
